One subsystem of 2047.689 (emmamglass/PATHGENN), a genome-scale metabolic model of Rothia dentocariosa: 70 reactions and 74 genes.
The model file names no subsystems; reactions are grouped by the subsystem or pathway that their identifiers have in BiGG, VMH, KEGG or MetaCyc, so a group may be only a fragment of its pathway.
Identifiers like rter:IDM49_10955 are KEGG genes, often of other species, which seem to stand in for this genome's matching genes.

1. 5'-Nucleotidase, EC 3.1.3.5
   AMP + H2O -> Adenosine + Phosphate  (cytosol)
   Genes: rter:IDM49_10955 or brr:C1N80_05030 or bana:BARAN1_0251

2. Adenosine ribohydrolase, EC 3.2.2.1, 3.2.2.7, 3.2.2.8
   H2O + Adenosine <-> D-Ribose + Adenine  (cytosol)

3. ADENPRIBOSYLTRAN-RXN, EC 2.4.2.7, 2.4.2.8
   PRPP + Adenine -> PPi + AMP + H+  (cytosol)
   Genes: rdn:HMPREF0733_10720 or rdn:HMPREF0733_11613 or syf:Synpcc7942_2454

4. Amp Phosphoribohydrolase, EC 3.2.2.4
   H2O + AMP <-> alpha-D-Ribose 5-phosphate + Adenine  (cytosol)
   Genes: adp:NCTC12871_01585

5. 2'-Deoxyadenosine 5'-monophosphate phosphohydrolase, EC 3.1.3.5
   dAMP + H2O -> Deoxyadenosine + Phosphate  (cytosol)
   Genes: rter:IDM49_10955 or brr:C1N80_05030 or bana:BARAN1_0251

6. GTP:pyruvate 2-O-phosphotransferase, EC 2.7.1.40
   GDP + Phosphoenolpyruvate + H+ <-> GTP + Pyruvate  (cytosol)
   Genes: rdn:HMPREF0733_11827

7. dATP:pyruvate O2-phosphotransferase, EC 2.7.1.40
   dGDP + Phosphoenolpyruvate + H+ <-> dGTP + Pyruvate  (cytosol)
   Genes: rdn:HMPREF0733_11827

8. dATP:pyruvate 2-O-phosphotransferase, EC 2.7.1.40
   dADP + Phosphoenolpyruvate + H+ <-> dATP + Pyruvate  (cytosol)
   Genes: rdn:HMPREF0733_11827

9. Dadp Phosphotransferase, EC 2.7.4.6
   ATP + dADP <-> ADP + dATP  (cytosol)
   Genes: rdn:HMPREF0733_12074

10. 2'-Deoxyguanosine 5'-triphosphate diphosphohydrolase, EC 3.6.1.-, 3.6.1.19
   H2O + dGTP -> PPi + 2 H+ + dGMP  (cytosol)
   Genes: rdn:HMPREF0733_11744 or kfv:AS188_07005 or cst:CLOST_0588 or htq:FRZ44_51300

11. 2'-Deoxyguanosine 5'-monophosphate phosphohydrolase, EC 3.1.3.5
   dGMP + H2O -> Deoxyguanosine + Phosphate  (cytosol)
   Genes: rter:IDM49_10955 or brr:C1N80_05030 or bana:BARAN1_0251

12. dGTP triphosphohydrolase, EC 3.1.5.1
   H2O + dGTP <-> Triphosphate + Deoxyguanosine + H+  (cytosol)
   Genes: rdn:HMPREF0733_11524

13. Dgmp Phosphotransferase, EC 2.7.4.12, 2.7.4.8
   ATP + H+ + dGMP <-> ADP + dGDP  (cytosol)
   Genes: pvn:A7sIIA15_03470 or rdn:HMPREF0733_11986

14. 2'-Deoxyguanosine 5'-diphosphate:oxidized-thioredoxin, EC 1.17.4.1
   GDP + trdrd <-> H2O + dGDP + trdox  (cytosol)
   Genes: rdn:HMPREF0733_12052 or mkr:MKOR_38700 or pzi:CWO85_01355 or rdn:HMPREF0733_12051

15. Dgdp Phosphotransferase, EC 2.7.4.6
   ATP + dGDP <-> ADP + dGTP  (cytosol)
   Genes: rdn:HMPREF0733_12074

16. 2'-Deoxyadenosine 5'-diphosphate:oxidized-thioredoxin, EC 1.17.4.1
   ADP + trdrd <-> H2O + dADP + trdox  (cytosol)
   Genes: rdn:HMPREF0733_12052 or mkr:MKOR_38700 or pzi:CWO85_01355 or rdn:HMPREF0733_12051

17. Atp:Damp Phosphotransferase, EC 2.7.4.11, 2.7.4.3
   ATP + H+ + dAMP <-> ADP + dADP  (cytosol)
   Genes: rdn:HMPREF0733_10281

18. P1,P4-Bis(5'-nucleosyl)-tetraphosphate nucleotidohydrolase, EC 3.6.1.17
   XppppX + H2O -> XTP + H+ + XMP  (cytosol)
   Genes: tth:TT_C1859 or ruk:A4V00_00475

19. Xanthosine 5'-Phosphate Phosphohydrolase, EC 3.1.3.5
   XMP + H2O -> Xanthosine + Phosphate  (cytosol)
   Genes: rter:IDM49_10955 or brr:C1N80_05030 or bana:BARAN1_0251

20. IMP dehydrogenase, EC 1.1.1.205
   H2O + NAD + IMP <-> NADH + H+ + XMP  (cytosol)
   Genes: rdn:HMPREF0733_10246 or mema:MMAB1_1008 or rdn:HMPREF0733_10245

21. Gmp Synthetase, EC 6.3.4.1, 6.3.5.2
   ATP + NH3 + XMP -> PPi + AMP + 3 H+ + GMP  (cytosol)
   Genes: rdn:HMPREF0733_10234

22. 5'-AMP nucleotidase, EC 3.1.3.5
   GMP + H2O <-> Guanosine + Phosphate  (cytosol)
   Genes: rter:IDM49_10955 or brr:C1N80_05030 or bana:BARAN1_0251

23. Guanylate Kinase, EC 2.7.4.8
   ATP + H+ + GMP <-> ADP + GDP  (cytosol)
   Genes: pvn:A7sIIA15_03470 or rdn:HMPREF0733_11986

24. GMP synthase, EC 6.3.5.2
   H2O + ATP + L-Glutamine + XMP -> PPi + AMP + L-Glutamate + 3 H+ + GMP  (cytosol)
   Genes: rdn:HMPREF0733_10234

25. XTP pyrophosphohydrolase, EC 3.6.1.-, 3.6.1.19, 3.6.1.66
   XTP + H2O -> PPi + 2 H+ + XMP  (cytosol)
   Genes: rdn:HMPREF0733_11744 or kfv:AS188_07005 or cst:CLOST_0588 or htq:FRZ44_51300

26. Bis(5'-Nucleosyl)-Tetraphosphatase (Asymmetrical), EC 3.6.1.17
   GppppG + H2O -> GTP + H+ + GMP  (cytosol)
   Genes: tth:TT_C1859 or ruk:A4V00_00475

27. 3.6.4.9-RXN, EC 3.6.1.15, 3.6.1.3, 3.6.1.5
   H2O + ATP -> ADP + Phosphate + H+  (cytosol)
   Genes: mev:Metev_1037 or aaxa:NCTC10138_00241 or mana:MAMMFC1_02834 or dpy:BA022_03915 or rdn:HMPREF0733_10765

28. GTP diphosphohydrolase (diphosphate-forming), EC 3.6.1.19, 3.6.1.8
   H2O + GTP -> PPi + 2 H+ + GMP  (cytosol)
   Genes: rdn:HMPREF0733_11744 or kfv:AS188_07005 or cst:CLOST_0588 or htq:FRZ44_51300

29. Hypoxanthine Phosphoribosyltransferase, EC 2.4.2.8
   HYXN + PRPP -> PPi + H+ + IMP  (cytosol)
   Genes: rdn:HMPREF0733_10720

30. 5'-AMP nucleotidase, EC 3.1.3.5, 3.1.3.99
   IMP + H2O <-> Inosine + Phosphate  (cytosol)
   Genes: rter:IDM49_10955 or brr:C1N80_05030 or bana:BARAN1_0251

31. ADENYLOSUCCINATE-SYNTHASE-RXN, EC 6.3.4.4
   GTP + L-Aspartate + IMP -> Adenylosuccinate + Phosphate + GDP + 2 H+  (cytosol)
   Genes: rdn:HMPREF0733_11122

32. 6-N-(1,2-dicarboxyethyl)AMP AMP-lyase, EC 4.3.2.2
   Adenylosuccinate <-> AMP + Fumarate  (cytosol)
   Genes: rdn:HMPREF0733_10630

33. 6-N-(1,2-Dicarboxyethyl)Amp Amp-Lyase, EC 4.3.2.2
   SAICAR <-> Fumarate + AICAR  (cytosol)
   Genes: rdn:HMPREF0733_10630

34. 10-Formyltetrahydrofolate:5'-phosphoribosyl-5-amino-4-, EC 2.1.2.3
   10-Formyltetrahydrofolate + AICAR <-> FAICAR + Tetrahydrofolate  (cytosol)
   Genes: raj:RA11412_1012

35. Phosphoribosylglycinamide Formyltransferase, EC 2.1.2.2
   10-Formyltetrahydrofolate + GAR <-> H+ + Tetrahydrofolate + N-Formyl-GAR  (cytosol)
   Genes: rdn:HMPREF0733_11347

36. Phosphoribosylformylglycinamidine Synthase, EC 6.3.5.3
   N-Formyl-GAR + H2O + ATP + L-Glutamine -> ADP + Phosphate + L-Glutamate + H+ + 5'-Phosphoribosylformylglycinamidine  (cytosol)
   Genes: taci:TDSAC_1210 or opr:Ocepr_0685

37. Phosphoribosylformylglycinamidine Cyclo-Ligase, EC 6.3.3.1
   5'-Phosphoribosylformylglycinamidine + ATP <-> ADP + Phosphate + H+ + AIR  (cytosol)
   Genes: rdn:HMPREF0733_10512

38. 5-Amino-1-(5-Phospho-D-Ribosyl)Imidazole:Carbon-Dioxide Ligase (Adp-Forming), EC 6.3.4.18
   AIR + ATP + H2CO3 -> 5-phosphoribosyl-5-carboxyaminoimidazole + ADP + Phosphate + 2 H+  (cytosol)
   Genes: rdn:HMPREF0733_11396

39. IMP 1,2-hydrolase (decyclizing), EC 2.1.2.3, 3.5.4.10
   FAICAR -> H2O + IMP  (cytosol)
   Genes: raj:RA11412_1012

40. Diphosphate 5-Phospho-Alpha-D-Ribosyltransferase, EC 2.4.2.22, 2.4.2.7, 2.4.2.8
   Guanine + PRPP -> PPi + H+ + GMP  (cytosol)
   Genes: rdn:HMPREF0733_10720 or rdn:HMPREF0733_11613 or syf:Synpcc7942_2454

41. Phosphoribosylaminoimidazole-Succinocarboxamide Synthetase, EC 6.3.2.6
   5'-Phosphoribosyl-4-carboxy-5-aminoimidazole + ATP + L-Aspartate -> SAICAR + ADP + Phosphate + 2 H+  (cytosol)
   Genes: rdn:HMPREF0733_10503 or pra:PALO_01055

42. Gtp Diphosphokinase, EC 2.7.6.5
   ATP + GTP <-> Guanosine 5'-triphosphate,3'-diphosphate + AMP + 2 H+  (cytosol)
   Genes: rdn:HMPREF0733_12015

43. Guanosine-5'-Triphosphate,3'-Diphosphate Pyrophosphatase, EC 3.6.1.11, 3.6.1.40
   H2O + Guanosine 5'-triphosphate,3'-diphosphate -> Phosphate + H+ + Guanosine 3',5'-bis(diphosphate)  (cytosol)
   Genes: mlu:Mlut_05000 or rdn:HMPREF0733_10449 or rdn:HMPREF0733_11371

44. Guanosine-3',5'-bis(diphosphate) 3'-pyrophosphohydrolase, EC 3.1.7.2
   Guanosine 3',5'-bis(diphosphate) + H2O -> PPi + GDP  (cytosol)
   Genes: dug:HH213_02990 or rdn:HMPREF0733_12015

45. Adenylate Cyclase, Nucleus, EC 4.6.1.1
   ATP -> cAMP + PPi + H+  (cytosol)
   Genes: mfn:Ga0123462_0378 or ter:Tery_3412 or arp:NIES39_E02730 or roo:G5S37_22370 or fri:FraEuI1c_6737 or lfs:HFV01_24045 or rhl:LPU83_pLPU83d0820 or bof:FQV39_14725 or fre:Franean1_6440 or aba:Acid345_2395 or rdn:HMPREF0733_11499

46. Adenosine 3',5'-Phosphate 5'-Nucleotidohydrolase, Nucleus, EC 3.1.4.17, 3.1.4.53
   H2O + cAMP -> AMP + H+  (cytosol)
   Genes: ccoh:SAMEA4530647_0482

47. Guanylate Cyclase, Nucleus, EC 4.6.1.1, 4.6.1.2
   GTP -> cGMP + PPi + H+  (cytosol)
   Genes: mfn:Ga0123462_0378 or ter:Tery_3412 or arp:NIES39_E02730 or roo:G5S37_22370 or fri:FraEuI1c_6737 or lfs:HFV01_24045 or rhl:LPU83_pLPU83d0820 or bof:FQV39_14725 or fre:Franean1_6440 or aba:Acid345_2395 or rdn:HMPREF0733_11499

48. Sulfate Adenylyltransferase, EC 2.7.7.4
   APS + PPi -> ATP + Sulfate  (cytosol)
   Genes: nio:NITINOP_1277 or brk:CWS35_01960 or brc:BCCGELA001_32535 or pmob:HG718_01310 or lagg:B0E33_03325 or psim:KR76_22530

49. Adenylylsulfate Kinase, EC 2.7.1.25
   ATP + APS <-> 3-phosphoadenylylsulfate + ADP + H+  (cytosol)
   Genes: nio:NITINOP_1277 or brk:CWS35_01960 or brc:BCCGELA001_32535 or pmob:HG718_01310 or lagg:B0E33_03325

50. Adp-Ribose Pyrophosphatase, EC 3.6.1.-, 3.6.1.13, 3.6.1.21
   ADPribose + H2O -> AMP + 2 H+ + ribose-5-phosphate  (cytosol)
   Genes: dku:Desku_1218 or mla:Mlab_0185

51. ATP:IDP phosphotransferase, EC 2.7.4.6
   ATP + IDP <-> ADP + ITP  (cytosol)
   Genes: rdn:HMPREF0733_12074

52. Inosine 5'-triphosphate pyrophosphohydrolase, EC 3.6.1.-, 3.6.1.19, 3.6.1.8
   ITP + H2O -> PPi + 2 H+ + IMP  (cytosol)
   Genes: rdn:HMPREF0733_11744 or kfv:AS188_07005 or cst:CLOST_0588 or htq:FRZ44_51300

53. ATP:ADP phosphatransferase
   ->
   Genes: rdn:HMPREF0733_12074 Closed in the default model.

54. Gdp Phosphotransferase, EC 2.7.4.6
   ATP + GDP <-> ADP + GTP  (cytosol)
   Genes: rdn:HMPREF0733_12074

55. Atp:Didp Phosphotransferase, EC 2.7.4.6
   dIDP + ATP <-> dITP + ADP  (cytosol)
   Genes: rdn:HMPREF0733_12074

56. 2'-Deoxyinosine-5'-triphosphate pyrophosphohydrolase, EC 3.6.1.-, 3.6.1.19
   dITP + H2O -> dIMP + PPi + 2 H+  (cytosol)
   Genes: rdn:HMPREF0733_11744 or kfv:AS188_07005 or cst:CLOST_0588 or htq:FRZ44_51300

57. APS:ATP adenylyltransferase, EC 2.7.7.53
   ATP + APS -> Sulfate + H+ + AppppA  (cytosol)
   Genes: rdn:HMPREF0733_12027 or bcv:Bcav_1499

58. P1,P4-Bis(5'-Adenosyl)-Tetraphosphate Adenylohydrolase, EC 3.6.1.17, 3.6.1.61
   AppppA + H2O <-> ATP + AMP + H+  (cytosol)
   Genes: tth:TT_C1859 or ruk:A4V00_00475

59. ADP:ATP adenylyltransferase, EC 2.7.7.53
   ATP + ADP -> Phosphate + H+ + AppppA  (cytosol)
   Genes: rdn:HMPREF0733_12027 or bcv:Bcav_1499

60. 5-carboxyamino-1-(5-phospho-D-ribosyl)imidazole carboxymutase, EC 5.4.99.18
   5'-Phosphoribosyl-4-carboxy-5-aminoimidazole -> H+ + 5-phosphoribosyl-5-carboxyaminoimidazole  (cytosol)
   Genes: rdn:HMPREF0733_11395

61. Guanine Deaminase, EC 3.5.4.3
   H2O + H+ + Guanine -> NH3 + XAN  (cytosol)
   Genes: blut:EW640_03955

62. Xmp:Pyrophosphate Phosphoribosyltransferase, EC 2.4.2.22, 2.4.2.8
   XAN + PRPP -> PPi + H+ + XMP  (cytosol)
   Genes: rdn:HMPREF0733_10720

63. Glutamine Ribosylpyrophosphate 5-Phosphate Amidotransferase, EC 2.4.2.14
   H2O + L-Glutamine + PRPP -> 5-Phosphoribosylamine + PPi + L-Glutamate + H+  (cytosol)
   Genes: rdn:HMPREF0733_10511

64. Phosphoribosylglycinamide Synthetase, EC 6.3.4.13
   ATP + Glycine + 5-Phosphoribosylamine -> GAR + ADP + Phosphate + H+  (cytosol)
   Genes: raj:RA11412_0071

65. 1-(5'-Phosphoribosyl)-5-Amino-4-Imidazolecarboxamide:Pyrophosphate Phosphoribosyltransferase, EC 2.4.2.7
   5-Amino-4-imidazolecarboxyamide + PRPP -> AICAR + PPi + H+  (cytosol)
   Genes: rdn:HMPREF0733_11613 or syf:Synpcc7942_2454

66. Adenylokinase, EC 2.7.4.3
   ATP + AMP + H+ <-> 2 ADP  (cytosol)
   Genes: rdn:HMPREF0733_10281

67. 2',3'-Cyclic GMP 3'-nucleotidohydrolase, EC 3.1.4.16
   2',3'-Cyclic GMP + H2O <-> Gp + H+  (cytosol)
   Genes: ova:OBV_40530

68. 3'-nucleotidase (GMP), EC 3.1.3.6
   H2O + Gp -> Phosphate + Guanosine  (cytosol)
   Genes: ova:OBV_40530

69. 2',3'-Cyclic AMP 3'-nucleotidohydrolase, EC 3.1.4.16
   2',3'-Cyclic AMP + H2O <-> 3'-AMP + H+  (cytosol)
   Genes: ova:OBV_40530

70. 3'-Adenosine monophosphate phosphohydrolase, EC 3.1.3.6
   H2O + 3'-AMP -> Phosphate + Adenosine  (cytosol)
   Genes: ova:OBV_40530

Subsystem: Purine metabolism